A KEGG organism pathway
Organism: Coccidioides posadasii (Eukaryotes > Fungi > Ascomycetes > Eurotiomycetes) (part 4 of 11)
Derived from the reference map by orthology, which does not show that the pathway is active here.

## Reaction sequence 53 (genes listed for only part of it)
Step 4: ADP-glucose <=> Amylose. Reaction R02421. No gene is listed for this step.
Step 5: Amylose <=> Starch (R02110, EC 2.4.1.18). Catalysed by 1,4-alpha-glucan branching enzyme: GLC3 (9695110), CPC735_028060.

## Reaction sequence 54
Step 1: L-Histidine <=> Hercynine. L-Histidine + 3 S-Adenosyl-L-methionine + H+ <=> Hercynine + 3 S-Adenosyl-L-homocysteine (R01169, EC 2.1.1.44). Catalysed by L-histidine Nalpha-methyltransferase / hercynylcysteine S-oxide synthase: D8B26_005132 (9692151), CPC735_059060.
Step 2: Hercynine <=> S-(Hercyn-2-yl)-L-cysteine S-oxide. Hercynine + L-Cysteine + Oxygen <=> S-(Hercyn-2-yl)-L-cysteine S-oxide + H2O (R11014, EC 1.21.3.10). Catalysed by L-histidine Nalpha-methyltransferase / hercynylcysteine S-oxide synthase: D8B26_005132, CPC735_059060.
Step 3: S-(Hercyn-2-yl)-L-cysteine S-oxide <=> Ergothioneine. S-(Hercyn-2-yl)-L-cysteine S-oxide + Reduced acceptor <=> Ergothioneine + Pyruvate + Ammonia + Acceptor (R11023, EC 4.4.1.36). Catalysed by hercynylcysteine S-oxide lyase: CPC735_068300.

## Reaction sequence 55
Step 1: D-Mannose <=> D-Mannose 6-phosphate. ATP + D-Mannose <=> ADP + D-Mannose 6-phosphate (R01326, EC 2.7.1.1). Catalysed by hexokinase: D8B26_003767, HXK1, GLK1, CPC735_024660, CPC735_053560, CPC735_073400.
Step 2: D-Mannose 6-phosphate <=> D-Mannose 1-phosphate (R01818, EC 5.4.2.8). Catalysed by phosphomannomutase: SEC53 (9692409), CPC735_000940.
Step 3: D-Mannose 1-phosphate <=> GDP-mannose. GTP + D-Mannose 1-phosphate <=> Diphosphate + GDP-mannose (R00885, EC 2.7.7.13). Catalysed by mannose-1-phosphate guanylyltransferase: PSA2 (9691351), CPC735_048900, CPC735_051060.

## Reaction sequence 56
Step 1: L-Arginine <=> L-Ornithine. L-Arginine + H2O <=> L-Ornithine + Urea (R00551, EC 3.5.3.1). Catalysed by arginase: CAR1 (9694054), CPC735_005980.
Step 2: L-Ornithine <=> Putrescine. L-Ornithine <=> Putrescine + CO2 (R00670, EC 4.1.1.17). Catalysed by ornithine decarboxylase: D8B26_007935 (9692924), SPE1 (9696086), CPC735_019120, CPC735_063190.

## Reaction sequence 57
Step 1: L-Glutamate <=> gamma-L-Glutamyl-L-cysteine. ATP + L-Glutamate + L-Cysteine <=> ADP + Orthophosphate + gamma-L-Glutamyl-L-cysteine (R00894, EC 6.3.2.2). Catalysed by glutamate---cysteine ligase catalytic subunit: GCS1_1 (9692294), CPC735_060490; glutamate---cysteine ligase regulatory subunit: D8B26_005009 (9692253), CPC735_060080.
Step 2: gamma-L-Glutamyl-L-cysteine <=> Glutathione. ATP + gamma-L-Glutamyl-L-cysteine + Glycine <=> ADP + Orthophosphate + Glutathione (R00497, EC 6.3.2.3). Catalysed by glutathione synthase: D8B26_005799 (9694887), CPC735_025830.

## Reaction sequence 58
Step 1: Sphingosine <=> Sphingosine 1-phosphate. Sphingosine + ATP <=> Sphingosine 1-phosphate + ADP (R01926, EC 2.7.1.91). Catalysed by sphingosine kinase: LCB4 (9695626), CPC735_033220.
Step 2: Sphingosine 1-phosphate <=> Ethanolamine phosphate. Sphingosine 1-phosphate <=> Ethanolamine phosphate + Hexadecenal (R06516, EC 4.1.2.27). Catalysed by sphinganine-1-phosphate aldolase: D8B26_001746 (9691233), CPC735_049880.

## Reaction sequence 59
Step 1: Starch <=> D-Glucose 1-phosphate. Starch + Orthophosphate <=> Amylose + D-Glucose 1-phosphate (R02111, EC 2.4.1.1). Catalysed by glycogen phosphorylase: GPH1 (9694820), CPC735_025160; glycogen debranching enzyme: D8B26_007081 (9697479), CPC735_011570.
Step 2: D-Glucose 1-phosphate <=> D-Glucose 6-phosphate (R08639, EC 5.4.2.2). Catalysed by phosphoglucomutase: PGM3, PGM2, CPC735_006350, CPC735_066490.

## Reaction sequence 60
Step 1: Octanoyl-[acp] <=> [Glycine cleavage system H]-N6-octanoyl-L-lysine. Octanoyl-[acp] + Glycine cleavage system H <=> [Glycine cleavage system H]-N6-octanoyl-L-lysine + Acyl-carrier protein (R12428, EC 2.3.1.181). Catalysed by lipoyl(octanoyl) transferase 2: D8B26_005319 (9691987), CPC735_057420.
Step 2: [Glycine cleavage system H]-N6-octanoyl-L-lysine <=> Dihydrolipoylprotein. [Glycine cleavage system H]-N6-octanoyl-L-lysine + [Fe-S] cluster scaffold protein carrying a [4Fe-4S]2+ cluster + 2 S-Adenosyl-L-methionine + 2 Reduced [2Fe-2S] ferredoxin + 8 H+ <=> Dihydrolipoylprotein + [Fe-S] cluster scaffold protein + 2 Hydrogen sulfide + 4 Fe2+ + 2 L-Methionine + 2 5'-Deoxyadenosine + 2 Oxidized [2Fe-2S] ferredoxin (R12424, EC 2.8.1.8). Catalysed by lipoyl synthase: D8B26_005295 (9692006), CPC735_057610.

## Reaction sequence 61
Step 1: L-Ornithine <=> N5-Hydroxy-L-ornithine. L-Ornithine + NADPH + H+ + Oxygen <=> N5-Hydroxy-L-ornithine + NADP+ + H2O (R10789, EC 1.14.13.195, 1.14.13.196). Catalysed by L-ornithine N5-monooxygenase: SID1 (9691248), D8B26_002206 (9691650), CPC735_050030, CPC735_054050.
Step 2: N5-Hydroxy-L-ornithine <=> N5-Acetyl-N5-hydroxy-L-ornithine. N5-Hydroxy-L-ornithine + Acetyl-CoA <=> N5-Acetyl-N5-hydroxy-L-ornithine + CoA (R13749, EC 2.3.1.-). Catalysed by N5-hydroxyornithine acetyltransferase: D8B26_000524 (9696877), CPC735_069200.
Step 3: N5-Acetyl-N5-hydroxy-L-ornithine <=> Ferricrocin. 3 N5-Acetyl-N5-hydroxy-L-ornithine + 2 Glycine + L-Serine <=> Ferricrocin (R13750). Catalysed by ferricrocin synthase: D8B26_002207 (9691651), CPC735_054060.

## Reaction sequence 62 (genes listed for only part of it)
Step 1: Palmitoyl-CoA <=> trans-Hexadec-2-enoyl-CoA. Palmitoyl-CoA + FAD <=> trans-Hexadec-2-enoyl-CoA + FADH2 (R01279, EC 1.3.3.6, 1.3.8.7). Catalysed by acyl-CoA oxidase: D8B26_001348, D8B26_001350, POX1, CPC735_034340, CPC735_046330, CPC735_046340; acyl-CoA dehydrogenase: D8B26_005824, D8B26_000627, CPC735_026050, CPC735_036070.
Step 2: trans-Hexadec-2-enoyl-CoA <=> (S)-3-Hydroxyhexadecanoyl-CoA. (S)-3-Hydroxyhexadecanoyl-CoA <=> trans-Hexadec-2-enoyl-CoA + H2O (R04738, EC 4.2.1.17). Catalysed by enoyl-CoA hydratase: D8B26_003707, CPC735_073950.
Step 3: (S)-3-Hydroxyhexadecanoyl-CoA <=> 3-Oxopalmitoyl-CoA. Reaction R04737. No gene is listed for this step.
Step 4: 3-Oxopalmitoyl-CoA <=> Tetradecanoyl-CoA + Acetyl-CoA. Tetradecanoyl-CoA + Acetyl-CoA <=> CoA + 3-Oxopalmitoyl-CoA (R03991, EC 2.3.1.16). Catalysed by acetyl-CoA acyltransferase 1: POT1, D8B26_005955, D8B26_003758, CPC735_032630, CPC735_049210, CPC735_073470.
Step 5: Tetradecanoyl-CoA <=> trans-Tetradec-2-enoyl-CoA. Tetradecanoyl-CoA + FAD <=> trans-Tetradec-2-enoyl-CoA + FADH2 (R03990, EC 1.3.3.6, 1.3.8.7). Catalysed by acyl-CoA oxidase: D8B26_001348, D8B26_001350, POX1, CPC735_034340, CPC735_046330, CPC735_046340; acyl-CoA dehydrogenase: D8B26_005824, D8B26_000627, CPC735_026050, CPC735_036070.
Step 6: trans-Tetradec-2-enoyl-CoA <=> (S)-3-Hydroxytetradecanoyl-CoA. (S)-3-Hydroxytetradecanoyl-CoA <=> trans-Tetradec-2-enoyl-CoA + H2O (R04740, EC 4.2.1.17). Catalysed by enoyl-CoA hydratase: D8B26_003707, CPC735_073950.
Step 7: (S)-3-Hydroxytetradecanoyl-CoA <=> 3-Oxotetradecanoyl-CoA. Reaction R04739. No gene is listed for this step.
Step 8: 3-Oxotetradecanoyl-CoA <=> Lauroyl-CoA + Acetyl-CoA. Lauroyl-CoA + Acetyl-CoA <=> CoA + 3-Oxotetradecanoyl-CoA (R03858, EC 2.3.1.16). Catalysed by acetyl-CoA acyltransferase 1: POT1, D8B26_005955, D8B26_003758, CPC735_032630, CPC735_049210, CPC735_073470.
Step 9: Lauroyl-CoA <=> 2-trans-Dodecenoyl-CoA. Lauroyl-CoA + FAD <=> 2-trans-Dodecenoyl-CoA + FADH2 (R03857, EC 1.3.3.6, 1.3.8.7). Catalysed by acyl-CoA oxidase: D8B26_001348, D8B26_001350, POX1, CPC735_034340, CPC735_046330, CPC735_046340; acyl-CoA dehydrogenase: D8B26_005824, D8B26_000627, CPC735_026050, CPC735_036070.
Step 10: 2-trans-Dodecenoyl-CoA <=> (S)-3-Hydroxydodecanoyl-CoA. (S)-3-Hydroxydodecanoyl-CoA <=> 2-trans-Dodecenoyl-CoA + H2O (R04170, EC 4.2.1.17). Catalysed by enoyl-CoA hydratase: D8B26_003707, CPC735_073950.
Step 11: (S)-3-Hydroxydodecanoyl-CoA <=> 3-Oxododecanoyl-CoA. Reaction R04741. No gene is listed for this step.
Step 12: 3-Oxododecanoyl-CoA <=> Decanoyl-CoA + Acetyl-CoA. Decanoyl-CoA + Acetyl-CoA <=> CoA + 3-Oxododecanoyl-CoA (R04742, EC 2.3.1.16). Catalysed by acetyl-CoA acyltransferase 1: POT1, D8B26_005955, D8B26_003758, CPC735_032630, CPC735_049210, CPC735_073470.
Step 13: Decanoyl-CoA <=> trans-Dec-2-enoyl-CoA. Decanoyl-CoA + FAD <=> trans-Dec-2-enoyl-CoA + FADH2 (R04754, EC 1.3.3.6, 1.3.8.7). Catalysed by acyl-CoA oxidase: D8B26_001348, D8B26_001350, POX1, CPC735_034340, CPC735_046330, CPC735_046340; acyl-CoA dehydrogenase: D8B26_005824, D8B26_000627, CPC735_026050, CPC735_036070.
Step 14: trans-Dec-2-enoyl-CoA <=> (S)-Hydroxydecanoyl-CoA. (S)-Hydroxydecanoyl-CoA <=> trans-Dec-2-enoyl-CoA + H2O (R04744, EC 4.2.1.17). Catalysed by enoyl-CoA hydratase: D8B26_003707, CPC735_073950.
Step 15: (S)-Hydroxydecanoyl-CoA <=> 3-Oxodecanoyl-CoA. Reaction R04743. No gene is listed for this step.
Step 16: 3-Oxodecanoyl-CoA <=> Octanoyl-CoA + Acetyl-CoA. Octanoyl-CoA + Acetyl-CoA <=> CoA + 3-Oxodecanoyl-CoA (R03778, EC 2.3.1.16). Catalysed by acetyl-CoA acyltransferase 1: POT1, D8B26_005955, D8B26_003758, CPC735_032630, CPC735_049210, CPC735_073470.
Step 17: Octanoyl-CoA <=> trans-Oct-2-enoyl-CoA. Octanoyl-CoA + FAD <=> trans-Oct-2-enoyl-CoA + FADH2 (R03777, EC 1.3.3.6, 1.3.8.7). Catalysed by acyl-CoA oxidase: D8B26_001348, D8B26_001350, POX1, CPC735_034340, CPC735_046330, CPC735_046340; acyl-CoA dehydrogenase: D8B26_005824, D8B26_000627, CPC735_026050, CPC735_036070.
Step 18: trans-Oct-2-enoyl-CoA <=> (S)-3-Hydroxyoctanoyl-CoA. (S)-3-Hydroxyoctanoyl-CoA <=> trans-Oct-2-enoyl-CoA + H2O (R04746, EC 4.2.1.17). Catalysed by enoyl-CoA hydratase: D8B26_003707, CPC735_073950.
Step 19: (S)-3-Hydroxyoctanoyl-CoA <=> 3-Oxooctanoyl-CoA. Reaction R04745. No gene is listed for this step.
Step 20: 3-Oxooctanoyl-CoA <=> Hexanoyl-CoA + Acetyl-CoA. Hexanoyl-CoA + Acetyl-CoA <=> CoA + 3-Oxooctanoyl-CoA (R04747, EC 2.3.1.16). Catalysed by acetyl-CoA acyltransferase 1: POT1, D8B26_005955, D8B26_003758, CPC735_032630, CPC735_049210, CPC735_073470.
Step 21: Hexanoyl-CoA <=> trans-Hex-2-enoyl-CoA. Hexanoyl-CoA + FAD <=> trans-Hex-2-enoyl-CoA + FADH2 (R04751, EC 1.3.3.6, 1.3.8.5, 1.3.8.7). Catalysed by acyl-CoA oxidase: D8B26_001348, D8B26_001350, POX1, CPC735_034340, CPC735_046330, CPC735_046340; acyl-CoA dehydrogenase: D8B26_005824, D8B26_000627, CPC735_026050, CPC735_036070; short-chain 2-methylacyl-CoA dehydrogenase: D8B26_002845 (9694367), CPC735_009150.
Step 22: trans-Hex-2-enoyl-CoA <=> (S)-Hydroxyhexanoyl-CoA. (S)-Hydroxyhexanoyl-CoA <=> trans-Hex-2-enoyl-CoA + H2O (R04749, EC 4.2.1.17). Catalysed by enoyl-CoA hydratase: D8B26_003707, CPC735_073950.
Step 23: (S)-Hydroxyhexanoyl-CoA <=> 3-Oxohexanoyl-CoA. Reaction R04748. No gene is listed for this step.
Step 24: 3-Oxohexanoyl-CoA <=> Butanoyl-CoA + Acetyl-CoA. Acetyl-CoA + Butanoyl-CoA <=> CoA + 3-Oxohexanoyl-CoA (R01177, EC 2.3.1.16, 2.3.1.9). Catalysed by acetyl-CoA C-acetyltransferase: ERG10, D8B26_000603, CPC735_035840, CPC735_039190; acetyl-CoA acyltransferase 1: POT1, D8B26_005955, D8B26_003758, CPC735_032630, CPC735_049210, CPC735_073470.
Step 25: Butanoyl-CoA <=> Crotonoyl-CoA. Butanoyl-CoA + FAD <=> FADH2 + Crotonoyl-CoA (R01175, EC 1.3.3.6, 1.3.8.7). Catalysed by acyl-CoA oxidase: D8B26_001348, D8B26_001350, POX1, CPC735_034340, CPC735_046330, CPC735_046340; acyl-CoA dehydrogenase: D8B26_005824, D8B26_000627, CPC735_026050, CPC735_036070; short-chain 2-methylacyl-CoA dehydrogenase: D8B26_002845, CPC735_009150.
Step 26: Crotonoyl-CoA <=> (S)-3-Hydroxybutanoyl-CoA. (S)-3-Hydroxybutanoyl-CoA <=> Crotonoyl-CoA + H2O (R03026, EC 4.2.1.17). Catalysed by enoyl-CoA hydratase: D8B26_003707, CPC735_073950.
Step 27: (S)-3-Hydroxybutanoyl-CoA <=> Acetoacetyl-CoA. Reaction R01975. No gene is listed for this step.
Step 28: Acetoacetyl-CoA <=> Acetyl-CoA. Reaction R00238 (ERG10, D8B26_000603, CPC735_035840, CPC735_039190, POT1, D8B26_005955, D8B26_003758, CPC735_032630, CPC735_049210, CPC735_073470), as in step 1 of reaction sequence 18.

## Reaction sequence 63 (genes listed for only part of it)
Step 1: trans,trans-Farnesyl diphosphate <=> Presqualene diphosphate. 2 trans,trans-Farnesyl diphosphate <=> Diphosphate + Presqualene diphosphate (R00702, EC 2.5.1.21). Catalysed by farnesyl-diphosphate farnesyltransferase: ERG9_2 (9690716), CPC735_021300, CPC735_070290.
Step 2: Presqualene diphosphate <=> Squalene. Presqualene diphosphate + NADPH + H+ <=> Diphosphate + Squalene + NADP+ (R02872, EC 2.5.1.21). Catalysed by farnesyl-diphosphate farnesyltransferase: ERG9_2, CPC735_021300, CPC735_070290.
Step 3: Squalene <=> (S)-2,3-Epoxysqualene. Squalene + Oxygen + [Reduced NADPH---hemoprotein reductase] <=> (S)-2,3-Epoxysqualene + [Oxidized NADPH---hemoprotein reductase] + H2O (R02874, EC 1.14.14.17). Catalysed by squalene monooxygenase: ERG1 (9695008), CPC735_027040.
Step 4: (S)-2,3-Epoxysqualene <=> Lanosterol (R03199, EC 5.4.99.7). Catalysed by lanosterol synthase: ERG7_2 (9695407), ERG7_1 (9696575), CPC735_031030, CPC735_036410.
Step 5: Lanosterol <=> 4,4-Dimethyl-5alpha-cholesta-8,14,24-trien-3beta-ol. Lanosterol + 3 [Reduced NADPH---hemoprotein reductase] + 3 Oxygen <=> 4,4-Dimethyl-5alpha-cholesta-8,14,24-trien-3beta-ol + Formate + 3 [Oxidized NADPH---hemoprotein reductase] + 4 H2O (R05640, EC 1.14.14.154). Catalysed by sterol 14alpha-demethylase: ERG11_1 (9691916), ERG11_2 (9693625), CPC735_044410, CPC735_056710.
Step 6: 4,4-Dimethyl-5alpha-cholesta-8,14,24-trien-3beta-ol <=> 14-Demethyllanosterol. 14-Demethyllanosterol + NADP+ <=> 4,4-Dimethyl-5alpha-cholesta-8,14,24-trien-3beta-ol + NADPH + H+ (R05639, EC 1.3.1.70). Catalysed by Delta14-sterol reductase: ERG24_2 (9693907), ERG24_1 (9696734), CPC735_004500, CPC735_038000.
Step 7: 14-Demethyllanosterol <=> 4alpha-Methylzymosterol-4-carboxylate. 14-Demethyllanosterol + 6 Ferrocytochrome b5 + 3 Oxygen + 6 H+ <=> 4alpha-Methylzymosterol-4-carboxylate + 6 Ferricytochrome b5 + 4 H2O (R07509, EC 1.14.18.9). Catalysed by methylsterol monooxygenase: ERG25 (9695938), CPC735_061710.
Step 8: 4alpha-Methylzymosterol-4-carboxylate <=> 3-Keto-4-methylzymosterol. 4alpha-Methylzymosterol-4-carboxylate + NADP+ <=> 3-Keto-4-methylzymosterol + NADPH + H+ + CO2 (R07494, EC 1.1.1.170). Catalysed by sterol-4alpha-carboxylate 3-dehydrogenase (decarboxylating): ERG26 (9696381), CPC735_040060.
Step 9: 3-Keto-4-methylzymosterol <=> 4alpha-Methylzymosterol. 3-Keto-4-methylzymosterol + NADPH + H+ <=> 4alpha-Methylzymosterol + NADP+ (R07495, EC 1.1.1.270). Catalysed by 3-keto steroid reductase: ERG27 (9691136), CPC735_048910.
Step 10: 4alpha-Methylzymosterol <=> 4alpha-Carboxy-5alpha-cholesta-8,24-dien-3beta-ol. 4alpha-Methylzymosterol + 6 Ferrocytochrome b5 + 3 Oxygen + 6 H+ <=> 4alpha-Carboxy-5alpha-cholesta-8,24-dien-3beta-ol + 6 Ferricytochrome b5 + 4 H2O (R12403, EC 1.14.18.9). Catalysed by methylsterol monooxygenase: ERG25, CPC735_061710.
Step 11: 4alpha-Carboxy-5alpha-cholesta-8,24-dien-3beta-ol <=> Zymosterone. 4alpha-Carboxy-5alpha-cholesta-8,24-dien-3beta-ol + NADP+ <=> Zymosterone + NADPH + H+ + CO2 (R12404, EC 1.1.1.170). Catalysed by sterol-4alpha-carboxylate 3-dehydrogenase (decarboxylating): ERG26, CPC735_040060.
Step 12: Zymosterone <=> Zymosterol. Zymosterone + NADPH + H+ <=> Zymosterol + NADP+ (R12405, EC 1.1.1.270). Catalysed by 3-keto steroid reductase: ERG27, CPC735_048910.
Step 13: Zymosterol <=> Fecosterol. S-Adenosyl-L-methionine + Zymosterol <=> S-Adenosyl-L-homocysteine + Fecosterol (R04427, EC 2.1.1.41). Catalysed by sterol 24-C-methyltransferase: ERG6_1 (9695881), CPC735_061140.
Step 14: Fecosterol <=> Episterol. Reaction R07497. No gene is listed for this step.
Step 15: Episterol <=> 5-Dehydroepisterol. Episterol + 2 Ferrocytochrome b5 + Oxygen + 2 H+ <=> 5-Dehydroepisterol + 2 Ferricytochrome b5 + 2 H2O (R07491, EC 1.14.19.20). Catalysed by Delta7-sterol 5-desaturase: ERG3 (9696675), D8B26_007167 (9697548), CPC735_012260, CPC735_037410.
Step 16: 5-Dehydroepisterol <=> Ergosta-5,7,22,24(28)-tetraen-3beta-ol. 5-Dehydroepisterol + NADPH + H+ + Oxygen <=> Ergosta-5,7,22,24(28)-tetraen-3beta-ol + NADP+ + 2 H2O (R07506, EC 1.14.19.41). Catalysed by sterol 22-desaturase: ERG5 (9696838), CPC735_068810.
Step 17: Ergosta-5,7,22,24(28)-tetraen-3beta-ol <=> Ergosterol. Ergosterol + NADP+ <=> Ergosta-5,7,22,24(28)-tetraen-3beta-ol + NADPH + H+ (R05641, EC 1.3.1.71). Catalysed by Delta24(24(1))-sterol reductase: ERG4_2 (9696465), ERG4_1 (9696565), CPC735_036310, CPC735_040900.
Step 18: Ergosterol <=> Vitamin D2. Ergosterol + hn <=> Vitamin D2 (R03677). Non-enzymatic.

## Reaction sequence 64 (genes listed for only part of it)
Step 1: trans,trans-Farnesyl diphosphate <=> Presqualene diphosphate. Reaction R00702 (ERG9_2, CPC735_021300, CPC735_070290), as in step 1 of reaction sequence 63.
Step 2: Presqualene diphosphate <=> Squalene. Reaction R02872 (ERG9_2, CPC735_021300, CPC735_070290), as in step 2 of reaction sequence 63.
Step 3: Squalene <=> (S)-2,3-Epoxysqualene. Reaction R02874 (ERG1, CPC735_027040), as in step 3 of reaction sequence 63.
Step 4: (S)-2,3-Epoxysqualene <=> Lanosterol. Reaction R03199 (ERG7_2, ERG7_1, CPC735_031030, CPC735_036410), as in step 4 of reaction sequence 63.
Step 5: Lanosterol <=> 4,4-Dimethyl-5alpha-cholesta-8,14,24-trien-3beta-ol. Reaction R05640 (ERG11_1, ERG11_2, CPC735_044410, CPC735_056710), as in step 5 of reaction sequence 63.
Step 6: 4,4-Dimethyl-5alpha-cholesta-8,14,24-trien-3beta-ol <=> 14-Demethyllanosterol. Reaction R05639 (ERG24_2, ERG24_1, CPC735_004500, CPC735_038000), as in step 6 of reaction sequence 63.
Step 7: 14-Demethyllanosterol <=> 4alpha-Methylzymosterol-4-carboxylate. Reaction R07509 (ERG25, CPC735_061710), as in step 7 of reaction sequence 63.
Step 8: 4alpha-Methylzymosterol-4-carboxylate <=> 3-Keto-4-methylzymosterol. Reaction R07494 (ERG26, CPC735_040060), as in step 8 of reaction sequence 63.
Step 9: 3-Keto-4-methylzymosterol <=> 4alpha-Methylzymosterol. Reaction R07495 (ERG27, CPC735_048910), as in step 9 of reaction sequence 63.
Step 10: 4alpha-Methylzymosterol <=> 4alpha-Carboxy-5alpha-cholesta-8,24-dien-3beta-ol. Reaction R12403 (ERG25, CPC735_061710), as in step 10 of reaction sequence 63.
Step 11: 4alpha-Carboxy-5alpha-cholesta-8,24-dien-3beta-ol <=> Zymosterone. Reaction R12404 (ERG26, CPC735_040060), as in step 11 of reaction sequence 63.
Step 12: Zymosterone <=> Zymosterol. Reaction R12405 (ERG27, CPC735_048910), as in step 12 of reaction sequence 63.
Step 13: Zymosterol <=> 5alpha-Cholest-8-en-3beta-ol. Zymosterol + NADPH + H+ <=> 5alpha-Cholest-8-en-3beta-ol + NADP+ (R07498, EC 1.3.1.72). Catalysed by Delta24-sterol reductase: D8B26_001322 (9690854), CPC735_046090.
Step 14: 5alpha-Cholest-8-en-3beta-ol <=> Lathosterol. Lathosterol <=> 5alpha-Cholest-8-en-3beta-ol (R03353, EC 5.3.3.5). Catalysed by cholestenol Delta-isomerase: D8B26_002810 (9694397), CPC735_009450.
Step 15: Lathosterol <=> 7-Dehydrocholesterol. Lathosterol + 2 Ferrocytochrome b5 + Oxygen + 2 H+ <=> 7-Dehydrocholesterol + 2 Ferricytochrome b5 + 2 H2O (R07215, EC 1.14.19.20). Catalysed by Delta7-sterol 5-desaturase: ERG3, D8B26_007167, CPC735_012260, CPC735_037410.
Step 16: 7-Dehydrocholesterol <=> Cholesterol. Reaction R01451 or R01456. No gene is listed for this step.

## Reaction sequence 65 (genes listed for only part of it)
Step 1: GTP <=> Formamidopyrimidine nucleoside triphosphate. GTP + H2O <=> Formamidopyrimidine nucleoside triphosphate (R00428, EC 3.5.4.16). Catalysed by GTP cyclohydrolase IA: GCH1 (9695299), CPC735_029950.
Step 2: Formamidopyrimidine nucleoside triphosphate <=> 2,5-Diaminopyrimidine nucleoside triphosphate. Formamidopyrimidine nucleoside triphosphate + H2O <=> 2,5-Diaminopyrimidine nucleoside triphosphate + Formate (R05046, EC 3.5.4.16). Catalysed by GTP cyclohydrolase IA: GCH1, CPC735_029950.
Step 3: 2,5-Diaminopyrimidine nucleoside triphosphate <=> 2,5-Diamino-6-(5'-triphosphoryl-3',4'-trihydroxy-2'-oxopentyl)-amino-4-oxopyrimidine (R05048, EC 3.5.4.16). Catalysed by GTP cyclohydrolase IA: GCH1, CPC735_029950.
Step 4: 2,5-Diamino-6-(5'-triphosphoryl-3',4'-trihydroxy-2'-oxopentyl)-amino-4-oxopyrimidine <=> 7,8-Dihydroneopterin 3'-triphosphate. 7,8-Dihydroneopterin 3'-triphosphate + H2O <=> 2,5-Diamino-6-(5'-triphosphoryl-3',4'-trihydroxy-2'-oxopentyl)-amino-4-oxopyrimidine (R04639, EC 3.5.4.16). Catalysed by GTP cyclohydrolase IA: GCH1, CPC735_029950.
Step 5: 7,8-Dihydroneopterin 3'-triphosphate <=> Dihydroneopterin phosphate. Reaction R04638. No gene is listed for this step.
Step 6: Dihydroneopterin phosphate <=> 7,8-Dihydroneopterin. Reaction R04621. No gene is listed for this step.
* Alternative to steps 5-6: 7,8-Dihydroneopterin 3'-triphosphate <=> 7,8-Dihydroneopterin. 7,8-Dihydroneopterin 3'-triphosphate + 3 H2O <=> 7,8-Dihydroneopterin + 3 Orthophosphate (R04620, EC 3.1.3.1). Catalysed by alkaline phosphatase: D8B26_003898, CPC735_072260; alkaline phosphatase D: D8B26_005086 (9692194), D8B26_003005 (9694231), D8B26_006175 (9695362), CPC735_007760, CPC735_030580, CPC735_059490.
Step 7: 7,8-Dihydroneopterin <=> 6-(Hydroxymethyl)-7,8-dihydropterin. Reaction R03504. No gene is listed for this step.
Step 8: 6-(Hydroxymethyl)-7,8-dihydropterin <=> 6-Hydroxymethyl-7,8-dihydropterin diphosphate. ATP + 6-(Hydroxymethyl)-7,8-dihydropterin <=> AMP + 6-Hydroxymethyl-7,8-dihydropterin diphosphate (R03503, EC 2.7.6.3). Catalysed by 2-amino-4-hydroxy-6-hydroxymethyldihydropteridine diphosphokinase / dihydropteroate synthase: FOL1 (9693362), CPC735_041780.
Step 9: From the product of step 7: 6-(Hydroxymethyl)-7,8-dihydropterin <=> Dihydropteroate. 6-(Hydroxymethyl)-7,8-dihydropterin + 4-Aminobenzoate <=> Dihydropteroate + H2O (R03066, EC 2.5.1.15). Catalysed by 2-amino-4-hydroxy-6-hydroxymethyldihydropteridine diphosphokinase / dihydropteroate synthase: FOL1, CPC735_041780.
Step 10: From the product of step 8: 6-Hydroxymethyl-7,8-dihydropterin diphosphate <=> Dihydropteroate. 6-Hydroxymethyl-7,8-dihydropterin diphosphate + 4-Aminobenzoate <=> Diphosphate + Dihydropteroate (R03067, EC 2.5.1.15). Catalysed by 2-amino-4-hydroxy-6-hydroxymethyldihydropteridine diphosphokinase / dihydropteroate synthase: FOL1, CPC735_041780.
Step 11: Dihydropteroate <=> Dihydrofolate. ATP + Dihydropteroate + L-Glutamate <=> ADP + Orthophosphate + Dihydrofolate (R02237, EC 6.3.2.12, 6.3.2.17). Catalysed by folylpolyglutamate synthase: MET7_2 (9692846), MET7_1 (9696097), CPC735_018340, CPC735_063300; dihydrofolate synthase: FOL3 (9693762), CPC735_003030.
Step 12: Dihydrofolate <=> Tetrahydrofolate. Tetrahydrofolate + NAD+ <=> Dihydrofolate + NADH + H+ (R00936, EC 1.5.1.3). Catalysed by dihydrofolate reductase: DFR1 (9691745), CPC735_055000. Alternatively: Tetrahydrofolate + NADP+ <=> Dihydrofolate + NADPH + H+ (R00939, EC 1.5.1.3). Catalysed by dihydrofolate reductase: DFR1, CPC735_055000.

## Reaction sequence 66
Step 1: 1-Phosphatidyl-D-myo-inositol <=> (GlcNAc)1 (Ino-P)1. UDP-N-acetyl-D-glucosamine + 1-Phosphatidyl-D-myo-inositol <=> UDP + G00143 (R05916, EC 2.4.1.198). Catalysed by phosphatidylinositol N-acetylglucosaminyltransferase subunit A: GPI3 (9697417), CPC735_000330; phosphatidylinositol N-acetylglucosaminyltransferase subunit H: D8B26_003042 (9694196), CPC735_007410; phosphatidylinositol N-acetylglucosaminyltransferase subunit C: D8B26_005195 (9692095), CPC735_058500; phosphatidylinositol N-acetylglucosaminyltransferase subunit Q: GPI1 (9690829), CPC735_045840; phosphatidylinositol N-acetylglucosaminyltransferase subunit P: D8B26_006367 (9695193), CPC735_028890; dolichol phosphate-mannose biosynthesis regulatory protein: D8B26_008143 (90965779).
Step 2: (GlcNAc)1 (Ino-P)1 <=> (GlcN)1 (Ino-P)1. G00143 + H2O <=> G00144 + Acetate (R05917, EC 3.5.1.89). Catalysed by N-acetylglucosaminylphosphatidylinositol deacetylase: GPI12 (9692721), CPC735_017060.
Step 3: (GlcN)1 (Ino-P)1 <=> (GlcN)1 (Ino(acyl)-P)1. G00144 + Palmitoyl-CoA <=> G00145 + CoA (R05918, EC 2.3.-.-). Catalysed by glucosaminylphosphatidylinositol acyltransferase: CPC735_009140.
Step 4: (GlcN)1 (Ino(acyl)-P)1 <=> (GlcN)1 (Ino(acyl)-P)1 (Man)1. Dolichyl phosphate D-mannose + G00145 <=> Dolichyl phosphate + G00146 (R05919, EC 2.4.1.-). Catalysed by GPI mannosyltransferase 1 subunit M: GPI14 (9690711), CPC735_021250.
Step 5: (GlcN)1 (Ino(acyl)-P)1 (Man)1 <=> (GlcN)1 (Ino(acyl)-P)1 (Man)2. G00146 + Dolichyl phosphate D-mannose <=> G13128 + Dolichyl phosphate (R12350, EC 2.4.1.-). Catalysed by GPI mannosyltransferase 2: GPI18 (9691160), CPC735_049150.
Step 6: (GlcN)1 (Ino(acyl)-P)1 (Man)2 <=> (GlcN)1 (Ino(acyl)-P)1 (Man)2 (EtN)1 (P)1. G13128 + Phosphatidylethanolamine <=> G00148 + 1,2-Diacyl-sn-glycerol (R12351, EC 2.7.-.-). Catalysed by GPI ethanolamine phosphate transferase 1: MCD4 (9696046), CPC735_062790.
Step 7: (GlcN)1 (Ino(acyl)-P)1 (Man)2 (EtN)1 (P)1 <=> (GlcN)1 (Ino(acyl)-P)1 (Man)3 (EtN)1 (P)1. Dolichyl phosphate D-mannose + G00148 <=> Dolichyl phosphate + G00149 (R05922, EC 2.4.1.-). Catalysed by GPI mannosyltransferase 3: GPI10 (9690599), CPC735_020130.
Step 8: (GlcN)1 (Ino(acyl)-P)1 (Man)3 (EtN)1 (P)1 <=> (GlcN)1 (Ino(acyl)-P)1 (Man)3 (EtN)2 (P)2. Phosphatidylethanolamine + G00149 <=> 1,2-Diacyl-sn-glycerol + G13044 (R08107, EC 2.7.-.-). Catalysed by GPI ethanolamine phosphate transferase 2/3 subunit F: GPI11 (9692203), CPC735_059580; GPI ethanolamine phosphate transferase 3 subunit O: GPI13 (9697637), CPC735_013150.
Step 9: (GlcN)1 (Ino(acyl)-P)1 (Man)3 (EtN)2 (P)2 <=> (GlcN)1 (Ino(acyl)-P)1 (Man)3 (EtN)3 (P)3. Phosphatidylethanolamine + G13044 <=> 1,2-Diacyl-sn-glycerol + G13152 (R12702, EC 2.7.-.-). Catalysed by GPI ethanolamine phosphate transferase 2/3 subunit F: GPI11, CPC735_059580; ethanolamine phosphate transferase 2 subunit G: LAS21 (9696689), CPC735_037550.

## Reaction sequence 67 (genes listed for only part of it)
Step 1: L-Glutamate <=> L-Glutamyl-tRNA(Glu). tRNA(Glu) + L-Glutamate + ATP <=> L-Glutamyl-tRNA(Glu) + Diphosphate + AMP (R05578, EC 6.1.1.17). Catalysed by glutamyl-tRNA synthetase: MSE1 (9692873), D8B26_003271 (9693992), CPC735_005360, CPC735_018610.
Step 2: L-Glutamyl-tRNA(Glu) <=> (S)-4-Amino-5-oxopentanoate. Reaction R04109. No gene is listed for this step.
Step 3: (S)-4-Amino-5-oxopentanoate <=> 5-Aminolevulinate. 5-Aminolevulinate <=> (S)-4-Amino-5-oxopentanoate (R02272, EC 5.4.3.8). Catalysed by glutamate-1-semialdehyde 2,1-aminomutase: D8B26_001271 (9690804), CPC735_045590.
Step 4: 5-Aminolevulinate <=> Porphobilinogen. Reaction R00036 (HEM2, CPC735_035390), as in step 2 of reaction sequence 14.
Step 5: Porphobilinogen <=> Hydroxymethylbilane. Reaction R00084 (HEM3, CPC735_015970), as in step 3 of reaction sequence 14.
Step 6: Hydroxymethylbilane <=> Uroporphyrinogen III. Reaction R03165 (D8B26_001502, CPC735_047690), as in step 4 of reaction sequence 14.
Step 7: Uroporphyrinogen III <=> Coproporphyrinogen III. Reaction R03197 (HEM12, CPC735_069850), as in step 5 of reaction sequence 14.
Step 8: Coproporphyrinogen III <=> Protoporphyrinogen IX. Reaction R03220 (HEM13, CPC735_038030), as in step 6 of reaction sequence 14.
Step 9: Protoporphyrinogen IX <=> Protoporphyrin. Reaction R03222 (HEM14, CPC735_052650), as in step 7 of reaction sequence 14.
Step 10: Protoporphyrin <=> Heme. Reaction R00310 (HEM15, CPC735_027020), as in step 8 of reaction sequence 14.

## Reaction sequence 68 (genes listed for only part of it)
Step 1: D-Ribulose 1,5-bisphosphate <=> 2-Phosphoglycolate + 3-Phospho-D-glycerate. Reaction R03140. No gene is listed for this step.
Step 2: 2-Phosphoglycolate <=> Glycolate. Reaction R01334. No gene is listed for this step.
Step 3: Glycolate + Oxygen <=> Glyoxylate + Hydrogen peroxide (R00475, EC 1.1.3.15). Catalysed by (S)-2-hydroxy-acid oxidase: D8B26_002754 (9694445), CPC735_009940.
Step 4: Hydrogen peroxide => Oxygen. 2 Hydrogen peroxide <=> Oxygen + 2 H2O (R00009, EC 1.11.1.6). Catalysed by catalase: CTA1_2 (9697349), D8B26_007217 (9697589), CPC735_012670, CPC735_073920.
Step 5: From the product of step 3: Glyoxylate + L-Glutamate <=> 2-Oxoglutarate + Glycine. Glycine + 2-Oxoglutarate <=> Glyoxylate + L-Glutamate (R00372, EC 2.6.1.44). Catalysed by alanine-glyoxylate transaminase / serine-glyoxylate transaminase / serine-pyruvate transaminase: D8B26_006788 (9695761), CPC735_034570.
* Alternative to step 5: Glyoxylate <=> Glycine. L-Alanine + Glyoxylate <=> Pyruvate + Glycine (R00369, EC 2.6.1.44). Catalysed by alanine-glyoxylate transaminase / serine-glyoxylate transaminase / serine-pyruvate transaminase: D8B26_006788, CPC735_034570.
Step 6: Glycine <=> L-Serine. Reaction R00945 (SHM1_1, SHM2, SHM1_2, CPC735_046260, CPC735_054190), as in step 1 of reaction sequence 27.
Step 7: L-Serine + Glyoxylate <=> Hydroxypyruvate + Glycine (R00588, EC 2.6.1.45). Catalysed by alanine-glyoxylate transaminase / serine-glyoxylate transaminase / serine-pyruvate transaminase: D8B26_006788, CPC735_034570.
Step 8: Hydroxypyruvate <=> D-Glycerate. D-Glycerate + NAD+ <=> Hydroxypyruvate + NADH + H+ (R01388, EC 1.1.1.26). Catalysed by glyoxylate reductase: CPC735_009730, CPC735_048650.
Step 9: D-Glycerate <=> 3-Phospho-D-glycerate. ATP + D-Glycerate <=> ADP + 3-Phospho-D-glycerate (R01514, EC 2.7.1.31). Catalysed by D-glycerate 3-kinase: D8B26_004751 (9696049), CPC735_062820.
Step 10: From the product of step 7: Glycine <=> Ammonia. Reaction R01221 (GCV2, CPC735_061200, LPD1, CPC735_066840, GCV1, CPC735_033040, GCV3, CPC735_014670), as in step 4 of reaction sequence 36.

## Reaction sequence 69 (genes listed for only part of it)
Step 1: L-Methionine <=> S-Adenosyl-L-methionine. Reaction R00177 (SAM2, D8B26_006312, CPC735_014270, CPC735_029350), as in step 1 of reaction sequence 33.
Step 2: S-Adenosyl-L-methionine <=> S-Adenosylmethioninamine. S-Adenosyl-L-methionine + H+ <=> S-Adenosylmethioninamine + CO2 (R00178, EC 4.1.1.50). Catalysed by S-adenosylmethionine decarboxylase: SPE2 (9695349), CPC735_030450.
Step 3: S-Adenosylmethioninamine <=> 5'-Methylthioadenosine. S-Adenosylmethioninamine + Putrescine <=> 5'-Methylthioadenosine + Spermidine (R01920, EC 2.5.1.16). Catalysed by spermidine synthase: SPE3 (9694714), CPC735_024100.
Step 4: 5'-Methylthioadenosine <=> 5-Methylthio-D-ribose. Reaction R01401. No gene is listed for this step.
Step 5: 5-Methylthio-D-ribose <=> S-Methyl-5-thio-D-ribose 1-phosphate. Reaction R04143. No gene is listed for this step.
* Alternative to steps 4-5: 5'-Methylthioadenosine <=> S-Methyl-5-thio-D-ribose 1-phosphate. 5'-Methylthioadenosine + Orthophosphate <=> Adenine + S-Methyl-5-thio-D-ribose 1-phosphate (R01402, EC 2.4.2.28). Catalysed by 5'-methylthioadenosine phosphorylase: CPC735_050590.
Step 6: S-Methyl-5-thio-D-ribose 1-phosphate <=> S-Methyl-5-thio-D-ribulose 1-phosphate (R04420, EC 5.3.1.23). Catalysed by methylthioribose-1-phosphate isomerase: MRI1 (9693637), CPC735_044530.

The pathway described above: Metabolic pathways - Coccidioides posadasii
KEGG pathway cpw01100
